# Metabolic pathways - Chryseobacterium bernardetii (part 2 of 6)
KEGG pathway cben01100
Organism: Chryseobacterium bernardetii (Prokaryotes > Bacteria > Bacteroidota > Chryseobacterium)
The steps and any description are KEGG's general ones. This genome's genes are matched to them by orthology.

[Deoxyribonucleotide biosynthesis, ADP/GDP/CDP/UDP => dATP/dGTP/dCTP/dUTP (module M00053, complete in this genome)]
(8) dUDP <=> dUTP. ATP + dUDP <=> ADP + dUTP (R02331, EC 2.7.4.6). Catalysed by nucleoside-diphosphate kinase: EG339_16345.

[Gluconeogenesis, oxaloacetate => fructose-6P (module M00003, complete in this genome)]
(1) Oxaloacetate <=> Phosphoenolpyruvate. ATP + Oxaloacetate <=> ADP + Phosphoenolpyruvate + CO2 (R00341, EC 4.1.1.49). Catalysed by phosphoenolpyruvate carboxykinase (ATP): pckA (EG339_07405).
(2) Phosphoenolpyruvate <=> 2-Phospho-D-glycerate. Reaction R00658 (EG339_08020), as in step 9 of module M00001.
(3) 2-Phospho-D-glycerate <=> 3-Phospho-D-glycerate. Reaction R01518 (EG339_18050, EG339_16670), as in step 8 of module M00001.
(4) 3-Phospho-D-glycerate <=> 3-Phospho-D-glyceroyl phosphate. Reaction R01512 (EG339_05525), as in step 7 of module M00001.
(5) 3-Phospho-D-glyceroyl phosphate <=> D-Glyceraldehyde 3-phosphate. Reaction R01061 (gap), as in step 6 of module M00001.
(6) D-Glyceraldehyde 3-phosphate <=> Glycerone phosphate. Reaction R01015 (EG339_13395), as in step 5 of module M00001.
(7) Glycerone phosphate + D-Glyceraldehyde 3-phosphate <=> D-Fructose 1,6-bisphosphate. Reaction R01068 (fbaA), as in step 4 of module M00001.
(8) D-Fructose 1,6-bisphosphate <=> D-Fructose 6-phosphate. D-Fructose 1,6-bisphosphate + H2O <=> D-Fructose 6-phosphate + Orthophosphate (R00762, EC 3.1.3.11). Catalysed by fructose-1,6-bisphosphatase I: EG339_23110.

[Siroheme biosynthesis, glutamyl-tRNA => siroheme (module M00846, complete in this genome)]
(1) L-Glutamyl-tRNA(Glu) <=> (S)-4-Amino-5-oxopentanoate. L-Glutamyl-tRNA(Glu) + NADPH + H+ <=> (S)-4-Amino-5-oxopentanoate + tRNA(Glu) + NADP+ (R04109, EC 1.2.1.70). Catalysed by glutamyl-tRNA reductase: hemA (EG339_06405).
(2) (S)-4-Amino-5-oxopentanoate <=> 5-Aminolevulinate. 5-Aminolevulinate <=> (S)-4-Amino-5-oxopentanoate (R02272, EC 5.4.3.8). Catalysed by glutamate-1-semialdehyde 2,1-aminomutase: hemL (EG339_23415).
(3) 5-Aminolevulinate <=> Porphobilinogen. 2 5-Aminolevulinate <=> Porphobilinogen + 2 H2O (R00036, EC 4.2.1.24). Catalysed by porphobilinogen synthase: hemB (EG339_24125).
(4) Porphobilinogen <=> Hydroxymethylbilane. 4 Porphobilinogen + H2O <=> Hydroxymethylbilane + 4 Ammonia (R00084, EC 2.5.1.61). Catalysed by hydroxymethylbilane synthase: EG339_06400.
(5) Hydroxymethylbilane <=> Uroporphyrinogen III. Hydroxymethylbilane <=> Uroporphyrinogen III + H2O (R03165, EC 4.2.1.75). Catalysed by uroporphyrinogen-III synthase: EG339_06395, EG339_06850.
(6) Uroporphyrinogen III <=> Precorrin 2. 2 S-Adenosyl-L-methionine + Uroporphyrinogen III <=> 2 S-Adenosyl-L-homocysteine + Precorrin 2 (R03194, EC 2.1.1.107). Catalysed by uroporphyrin-III C-methyltransferase / precorrin-2 dehydrogenase / sirohydrochlorin ferrochelatase: cobA (EG339_18375).
(7) Precorrin 2 <=> Sirohydrochlorin. Precorrin 2 + NAD+ <=> Sirohydrochlorin + NADH + H+ (R03947, EC 1.3.1.76). Catalysed by uroporphyrin-III C-methyltransferase / precorrin-2 dehydrogenase / sirohydrochlorin ferrochelatase: cobA.
(8) Sirohydrochlorin <=> Siroheme. Siroheme + 2 H+ <=> Fe2+ + Sirohydrochlorin (R02864, EC 4.99.1.4). Catalysed by uroporphyrin-III C-methyltransferase / precorrin-2 dehydrogenase / sirohydrochlorin ferrochelatase: cobA.

[Tryptophan biosynthesis, chorismate => tryptophan (module M00023, complete in this genome)]
(1) Chorismate <=> Anthranilate. Chorismate + Ammonia <=> Anthranilate + Pyruvate + H2O (R00985, EC 4.1.3.27). Catalysed by anthranilate synthase component I: EG339_14180; anthranilate synthase component II: EG339_14175. Alternatively: Chorismate + L-Glutamine <=> Anthranilate + Pyruvate + L-Glutamate (R00986, EC 4.1.3.27). Catalysed by anthranilate synthase component I: EG339_14180; anthranilate synthase component II: EG339_14175.
(2) Anthranilate <=> N-(5-Phospho-D-ribosyl)anthranilate. N-(5-Phospho-D-ribosyl)anthranilate + Diphosphate <=> Anthranilate + 5-Phospho-alpha-D-ribose 1-diphosphate (R01073, EC 2.4.2.18). Catalysed by anthranilate phosphoribosyltransferase: trpD (EG339_14170).
(3) N-(5-Phospho-D-ribosyl)anthranilate <=> 1-(2-Carboxyphenylamino)-1-deoxy-D-ribulose 5-phosphate (R03509, EC 5.3.1.24). Catalysed by phosphoribosylanthranilate isomerase: EG339_14160.
(4) 1-(2-Carboxyphenylamino)-1-deoxy-D-ribulose 5-phosphate <=> Indoleglycerol phosphate. 1-(2-Carboxyphenylamino)-1-deoxy-D-ribulose 5-phosphate <=> Indoleglycerol phosphate + CO2 + H2O (R03508, EC 4.1.1.48). Catalysed by indole-3-glycerol phosphate synthase: trpC (EG339_14165).
(5) Indoleglycerol phosphate <=> L-Tryptophan. L-Serine + Indoleglycerol phosphate <=> L-Tryptophan + D-Glyceraldehyde 3-phosphate + H2O (R02722, EC 4.2.1.20). Catalysed by tryptophan synthase alpha chain: EG339_14145; tryptophan synthase beta chain: trpB (EG339_14150).

[Glyoxylate cycle (module M00012, complete in this genome)]
(1) Acetyl-CoA + Oxaloacetate <=> Citrate. Reaction R00351 (EG339_08025), as in step 1 of module M00009.
(2) Citrate <=> cis-Aconitate. Reaction R01325 (EG339_04265, EG339_04270), as in step 2 of module M00009.
(3) cis-Aconitate <=> Isocitrate. Reaction R01900 (EG339_04265, EG339_04270), as in step 2 of module M00009.
(4) Isocitrate <=> Glyoxylate. Isocitrate <=> Succinate + Glyoxylate (R00479, EC 4.1.3.1). Catalysed by isocitrate/methylisocitrate lyase: aceA (EG339_00585).
(5) Acetyl-CoA + Glyoxylate <=> (S)-Malate. (S)-Malate + CoA <=> Acetyl-CoA + H2O + Glyoxylate (R00472, EC 2.3.3.9). Catalysed by malate synthase: aceB (EG339_00590).
(6) (S)-Malate <=> Oxaloacetate. Reaction R00342 (EG339_23635), as in step 10 of module M00009.

[Threonine biosynthesis, aspartate => homoserine => threonine (module M00018, complete in this genome)]
(1) L-Aspartate <=> 4-Phospho-L-aspartate. ATP + L-Aspartate <=> ADP + 4-Phospho-L-aspartate (R00480, EC 2.7.2.4). Catalysed by aspartate kinase: EG339_15885, EG339_23115; bifunctional aspartokinase / homoserine dehydrogenase 1: EG339_00995, EG339_08210.
(2) 4-Phospho-L-aspartate <=> L-Aspartate 4-semialdehyde. L-Aspartate 4-semialdehyde + Orthophosphate + NADP+ <=> 4-Phospho-L-aspartate + NADPH + H+ (R02291, EC 1.2.1.11). Catalysed by aspartate-semialdehyde dehydrogenase: EG339_07025.
(3) L-Aspartate 4-semialdehyde <=> L-Homoserine. L-Homoserine + NAD+ <=> L-Aspartate 4-semialdehyde + NADH + H+ (R01773, EC 1.1.1.3). Catalysed by bifunctional aspartokinase / homoserine dehydrogenase 1: EG339_00995, EG339_08210. Alternatively: L-Homoserine + NADP+ <=> L-Aspartate 4-semialdehyde + NADPH + H+ (R01775, EC 1.1.1.3). Catalysed by bifunctional aspartokinase / homoserine dehydrogenase 1: EG339_00995, EG339_08210.
(4) L-Homoserine <=> O-Phospho-L-homoserine. ATP + L-Homoserine <=> ADP + O-Phospho-L-homoserine (R01771, EC 2.7.1.39). Catalysed by homoserine kinase: EG339_01000.
(5) O-Phospho-L-homoserine <=> L-Threonine. O-Phospho-L-homoserine + H2O <=> L-Threonine + Orthophosphate (R01466, EC 4.2.3.1). Catalysed by threonine synthase: EG339_01005.

[Lycopene biosynthesis, geranylgeranyl-PP => lycopene (module M00097, complete in this genome)]
(1) Geranylgeranyl diphosphate <=> Prephytoene diphosphate. 2 Geranylgeranyl diphosphate <=> Diphosphate + Prephytoene diphosphate (R02065, EC 2.5.1.32). Catalysed by 15-cis-phytoene synthase: EG339_20025.
(2) Prephytoene diphosphate <=> 15-cis-Phytoene. Prephytoene diphosphate <=> Diphosphate + 15-cis-Phytoene (R04218, EC 2.5.1.32). Catalysed by 15-cis-phytoene synthase: EG339_20025.
(3) 15-cis-Phytoene <=> 15,9'-dicis-Phytofluene. Reaction R09653. No gene is listed for this step.
(4) 15,9'-dicis-Phytofluene <=> 9,15,9'-tricis-zeta-Carotene. Reaction R09654. No gene is listed for this step.
(5) 9,15,9'-tricis-zeta-Carotene <=> 9,9'-dicis-zeta-Carotene. Reaction R09655. No gene is listed for this step.
(6) 9,9'-dicis-zeta-Carotene <=> 7,9,9'-tricis-Neurosporene. Reaction R09656. No gene is listed for this step.
(7) 7,9,9'-tricis-Neurosporene <=> 7,9,7',9'-tetracis-Lycopene. Reaction R09658. No gene is listed for this step.
(8) 7,9,7',9'-tetracis-Lycopene <=> Lycopene. Reaction R07512. No gene is listed for this step.
(9) From the product of step 2: 15-cis-Phytoene <=> all-trans-Phytofluene. 15-cis-Phytoene + Acceptor <=> all-trans-Phytofluene + Reduced acceptor (R09692, EC 1.3.99.28, 1.3.99.29, 1.3.99.31). Catalysed by phytoene desaturase: crtI (EG339_20030).
(10) all-trans-Phytofluene <=> all-trans-zeta-Carotene. all-trans-Phytofluene + Acceptor <=> all-trans-zeta-Carotene + Reduced acceptor (R04787, EC 1.3.99.28, 1.3.99.29, 1.3.99.31). Catalysed by phytoene desaturase: crtI.
(11) all-trans-zeta-Carotene <=> all-trans-Neurosporene. all-trans-zeta-Carotene + Reduced acceptor + Oxygen <=> all-trans-Neurosporene + 2 H2O + Acceptor (R04798, EC 1.3.99.26, 1.3.99.28, 1.3.99.31). Catalysed by phytoene desaturase: crtI.
(12) all-trans-Neurosporene <=> Lycopene. all-trans-Neurosporene + Reduced acceptor + Oxygen <=> Lycopene + Acceptor + 2 H2O (R04800, EC 1.3.99.26, 1.3.99.31). Catalysed by phytoene desaturase: crtI.

[Guanine ribonucleotide biosynthesis, IMP => GDP,GTP (module M00050, complete in this genome)]
(1) IMP <=> Xanthosine 5'-phosphate. IMP + NAD+ + H2O <=> Xanthosine 5'-phosphate + NADH + H+ (R01130, EC 1.1.1.205). Catalysed by IMP dehydrogenase: guaB (EG339_03660).
(2) Xanthosine 5'-phosphate <=> GMP. ATP + Xanthosine 5'-phosphate + Ammonia <=> AMP + Diphosphate + GMP (R01230, EC 6.3.5.2). Catalysed by GMP synthase (glutamine-hydrolysing): EG339_14640. Alternatively: ATP + Xanthosine 5'-phosphate + L-Glutamine + H2O <=> AMP + Diphosphate + GMP + L-Glutamate (R01231, EC 6.3.5.2). Catalysed by GMP synthase (glutamine-hydrolysing): EG339_14640.
(3) GMP <=> GDP. ATP + GMP <=> ADP + GDP (R00332, EC 2.7.4.8). Catalysed by guanylate kinase: EG339_00975.
(4) GDP <=> GTP. ATP + GDP <=> ADP + GTP (R00330, EC 2.7.4.6). Catalysed by nucleoside-diphosphate kinase: EG339_16345.

[Pyrimidine ribonucleotide biosynthesis, UMP => UDP/UTP,CDP/CTP (module M00052, complete in this genome)]
(1) UMP <=> UDP. ATP + UMP <=> ADP + UDP (R00158, EC 2.7.4.22). Catalysed by uridylate kinase: EG339_17325.
(2) UDP <=> UTP. ATP + UDP <=> ADP + UTP (R00156, EC 2.7.4.6). Catalysed by nucleoside-diphosphate kinase: EG339_16345.
(3) UTP <=> CTP. ATP + UTP + Ammonia <=> ADP + Orthophosphate + CTP (R00571, EC 6.3.4.2). Catalysed by CTP synthase: EG339_01955. Alternatively: ATP + UTP + L-Glutamine + H2O <=> ADP + Orthophosphate + CTP + L-Glutamate (R00573, EC 6.3.4.2). Catalysed by CTP synthase: EG339_01955.
(4) CTP <=> CDP. ATP + CDP <=> ADP + CTP (R00570, EC 2.7.4.6). Catalysed by nucleoside-diphosphate kinase: EG339_16345.

[NAD biosynthesis, aspartate => quinolinate => NAD (module M00115, complete in this genome)]
(1) L-Aspartate <=> Iminoaspartate. L-Aspartate + Oxygen <=> Iminoaspartate + Hydrogen peroxide (R00481, EC 1.4.3.16). Catalysed by L-aspartate oxidase: nadB (EG339_07050).
(2) Iminoaspartate <=> Quinolinate. Quinolinate + 2 H2O + Orthophosphate <=> Iminoaspartate + Glycerone phosphate (R04292, EC 2.5.1.72). Catalysed by quinolinate synthase: nadA (EG339_00980).
(3) Quinolinate <=> Nicotinate D-ribonucleotide. Nicotinate D-ribonucleotide + Diphosphate + CO2 <=> Quinolinate + 5-Phospho-alpha-D-ribose 1-diphosphate (R03348, EC 2.4.2.19). Catalysed by nicotinate-nucleotide pyrophosphorylase (carboxylating): nadC (EG339_07040).
(4) Nicotinate D-ribonucleotide <=> Deamino-NAD+. ATP + Nicotinate D-ribonucleotide <=> Diphosphate + Deamino-NAD+ (R03005, EC 2.7.7.18). Catalysed by nicotinate-nucleotide adenylyltransferase: EG339_08100.
(5) Deamino-NAD+ <=> NAD+. ATP + Deamino-NAD+ + Ammonia <=> AMP + Diphosphate + NAD+ (R00189, EC 6.3.1.5). Catalysed by NAD+ synthase: nadE (EG339_23510).

[Pantothenate biosynthesis, valine/L-aspartate => pantothenate (module M00119, complete in this genome)]
(1) L-Valine <=> 3-Methyl-2-oxobutanoic acid. Reaction R01214 (ilvE, EG339_16400), as in step 5 of module M00019.
(2) 3-Methyl-2-oxobutanoic acid <=> 2-Dehydropantoate. 5,10-Methylenetetrahydrofolate + 3-Methyl-2-oxobutanoic acid + H2O <=> Tetrahydrofolate + 2-Dehydropantoate (R01226, EC 2.1.2.11). Catalysed by 3-methyl-2-oxobutanoate hydroxymethyltransferase: panB (EG339_04345).
(3) 2-Dehydropantoate <=> (R)-Pantoate. (R)-Pantoate + NADP+ <=> 2-Dehydropantoate + NADPH + H+ (R02472, EC 1.1.1.169). Catalysed by 2-dehydropantoate 2-reductase: EG339_15630.
(4) New starting compound: L-Aspartate <=> beta-Alanine. L-Aspartate <=> beta-Alanine + CO2 (R00489, EC 4.1.1.11). Catalysed by aspartate 1-decarboxylase: EG339_00340.
(5) (R)-Pantoate + beta-Alanine <=> Pantothenate. ATP + (R)-Pantoate + beta-Alanine <=> AMP + Diphosphate + Pantothenate (R02473, EC 6.3.2.1). Catalysed by pantoate--beta-alanine ligase: EG339_09995.

[Coenzyme A biosynthesis, pantothenate => CoA (module M00120, complete in this genome)]
(1) Pantothenate <=> D-4'-Phosphopantothenate. ATP + Pantothenate <=> ADP + D-4'-Phosphopantothenate (R03018, EC 2.7.1.33). Catalysed by type III pantothenate kinase: EG339_06465.
(2) D-4'-Phosphopantothenate <=> (R)-4'-Phosphopantothenoyl-L-cysteine. CTP + D-4'-Phosphopantothenate + L-Cysteine <=> CMP + Diphosphate + (R)-4'-Phosphopantothenoyl-L-cysteine (R04231, EC 6.3.2.5). Catalysed by phosphopantothenoylcysteine decarboxylase / phosphopantothenate---cysteine ligase: coaBC (EG339_04680).
(3) (R)-4'-Phosphopantothenoyl-L-cysteine <=> Pantetheine 4'-phosphate. (R)-4'-Phosphopantothenoyl-L-cysteine <=> Pantetheine 4'-phosphate + CO2 (R03269, EC 4.1.1.36). Catalysed by phosphopantothenoylcysteine decarboxylase / phosphopantothenate---cysteine ligase: coaBC.
(4) Pantetheine 4'-phosphate <=> Dephospho-CoA. ATP + Pantetheine 4'-phosphate <=> Diphosphate + Dephospho-CoA (R03035, EC 2.7.7.3). Catalysed by pantetheine-phosphate adenylyltransferase: EG339_09080.
(5) Dephospho-CoA <=> CoA. ATP + Dephospho-CoA <=> ADP + CoA (R00130, EC 2.7.1.24). Catalysed by dephospho-CoA kinase: EG339_03070.

[Biotin biosynthesis, pimeloyl-ACP/CoA => biotin (module M00123, complete in this genome)]
(1) Pimeloyl-[acyl-carrier protein] <=> 8-Amino-7-oxononanoate. Pimeloyl-[acyl-carrier protein] + L-Alanine <=> 8-Amino-7-oxononanoate + Acyl-carrier protein + CO2 (R10124, EC 2.3.1.47). Catalysed by 8-amino-7-oxononanoate synthase: EG339_18160.
(2) New starting compound: Pimeloyl-CoA <=> 8-Amino-7-oxononanoate. Pimeloyl-CoA + L-Alanine <=> 8-Amino-7-oxononanoate + CoA + CO2 (R03210, EC 2.3.1.47). Catalysed by 8-amino-7-oxononanoate synthase: EG339_18160.
(3) 8-Amino-7-oxononanoate <=> 7,8-Diaminononanoate. S-Adenosyl-L-methionine + 8-Amino-7-oxononanoate <=> S-Adenosyl-4-methylthio-2-oxobutanoate + 7,8-Diaminononanoate (R03231, EC 2.6.1.62). Catalysed by adenosylmethionine---8-amino-7-oxononanoate aminotransferase: bioA (EG339_18175).
(4) 7,8-Diaminononanoate <=> Dethiobiotin. ATP + 7,8-Diaminononanoate + CO2 <=> ADP + Orthophosphate + Dethiobiotin (R03182, EC 6.3.3.3). Catalysed by dethiobiotin synthetase: bioD (EG339_18165).
(5) Dethiobiotin <=> Biotin. Dethiobiotin + Sulfur donor + 2 S-Adenosyl-L-methionine + 2 e- + 2 H+ <=> Biotin + 2 L-Methionine + 2 5'-Deoxyadenosine (R01078, EC 2.8.1.6). Catalysed by biotin synthase: bioB (EG339_18170).

[Methionine degradation (module M00035, complete in this genome)]
(1) L-Methionine <=> S-Adenosyl-L-methionine. Orthophosphate + Diphosphate + S-Adenosyl-L-methionine <=> ATP + L-Methionine + H2O (R00177, EC 2.5.1.6). Catalysed by S-adenosylmethionine synthetase: EG339_04190.
(2) S-Adenosyl-L-methionine <=> S-Adenosyl-L-homocysteine. S-Adenosyl-L-methionine + DNA cytosine <=> S-Adenosyl-L-homocysteine + 5-Methylcytosine in DNA (R04858, EC 2.1.1.37). Catalysed by DNA (cytosine-5)-methyltransferase 1: dcm (EG339_02710), dcm (EG339_13050).
(3) S-Adenosyl-L-homocysteine <=> L-Homocysteine. S-Adenosyl-L-homocysteine + H2O <=> Adenosine + L-Homocysteine (R00192, EC 3.13.2.1). Catalysed by adenosylhomocysteinase: EG339_22745.
(4) L-Serine + L-Homocysteine <=> L-Cystathionine. L-Serine + L-Homocysteine <=> L-Cystathionine + H2O (R01290, EC 4.2.1.22). Catalysed by cystathionine beta-synthase: EG339_18710, EG339_23245.

[Adenine ribonucleotide biosynthesis, IMP => ADP,ATP (module M00049, complete in this genome)]
(1) IMP <=> N6-(1,2-Dicarboxyethyl)-AMP. GTP + IMP + L-Aspartate <=> GDP + Orthophosphate + N6-(1,2-Dicarboxyethyl)-AMP (R01135, EC 6.3.4.4). Catalysed by adenylosuccinate synthase: EG339_03165, EG339_05415, EG339_11820.
(2) N6-(1,2-Dicarboxyethyl)-AMP <=> AMP. N6-(1,2-Dicarboxyethyl)-AMP <=> Fumarate + AMP (R01083, EC 4.3.2.2). Catalysed by adenylosuccinate lyase: EG339_20585.
(3) AMP <=> ADP. ATP + AMP <=> 2 ADP (R00127, EC 2.7.4.3). Catalysed by adenylate kinase: EG339_11790.
(4) ADP <=> ATP. ATP + NDP <=> ADP + Nucleoside triphosphate (R00331, EC 2.7.4.6). Catalysed by nucleoside-diphosphate kinase: EG339_16345.

[CMP-KDO biosynthesis, ribulose-5P => CMP-KDO (module M00063, complete in this genome)]
(1) D-Ribulose 5-phosphate <=> D-Arabinose 5-phosphate. D-Arabinose 5-phosphate <=> D-Ribulose 5-phosphate (R01530, EC 5.3.1.13). Catalysed by arabinose-5-phosphate isomerase: EG339_19530.
(2) D-Arabinose 5-phosphate <=> 3-Deoxy-D-manno-octulosonate 8-phosphate. 3-Deoxy-D-manno-octulosonate 8-phosphate + Orthophosphate <=> Phosphoenolpyruvate + D-Arabinose 5-phosphate + H2O (R03254, EC 2.5.1.55). Catalysed by 2-dehydro-3-deoxyphosphooctonate aldolase (KDO 8-P synthase): EG339_18690.
(3) 3-Deoxy-D-manno-octulosonate 8-phosphate <=> 3-Deoxy-D-manno-octulosonate. 3-Deoxy-D-manno-octulosonate 8-phosphate + H2O <=> 3-Deoxy-D-manno-octulosonate + Orthophosphate (R03350, EC 3.1.3.45). Catalysed by 3-deoxy-D-manno-octulosonate 8-phosphate phosphatase (KDO 8-P phosphatase): EG339_05475.
(4) 3-Deoxy-D-manno-octulosonate <=> CMP-3-deoxy-D-manno-octulosonate. CTP + 3-Deoxy-D-manno-octulosonate <=> Diphosphate + CMP-3-deoxy-D-manno-octulosonate (R03351, EC 2.7.7.38). Catalysed by 3-deoxy-manno-octulosonate cytidylyltransferase (CMP-KDO synthetase): kdsB (EG339_18785).

[Formaldehyde assimilation, ribulose monophosphate pathway (module M00345, complete in this genome)]
(1) D-Ribulose 5-phosphate + Formaldehyde <=> D-arabino-Hex-3-ulose 6-phosphate (R05338, EC 4.1.2.43). Catalysed by 3-hexulose-6-phosphate synthase: hxlA (EG339_11265).
(2) D-arabino-Hex-3-ulose 6-phosphate <=> D-Fructose 6-phosphate (R05339, EC 5.3.1.27). Catalysed by 6-phospho-3-hexuloisomerase: hxlB (EG339_11260).
(3) D-Fructose 6-phosphate <=> D-Fructose 1,6-bisphosphate. Reaction R00756 (pfkA), as in step 3 of module M00001.
(4) D-Fructose 1,6-bisphosphate <=> D-Glyceraldehyde 3-phosphate. Reaction R01068 (fbaA), as in step 4 of module M00001.

[Histidine degradation, histidine => N-formiminoglutamate => glutamate (module M00045, complete in this genome)]
(1) L-Histidine <=> Urocanate. L-Histidine <=> Urocanate + Ammonia (R01168, EC 4.3.1.3). Catalysed by histidine ammonia-lyase: EG339_04100, hutH (EG339_08965).
(2) Urocanate <=> 4-Imidazolone-5-propanoate. 4-Imidazolone-5-propanoate <=> Urocanate + H2O (R02914, EC 4.2.1.49). Catalysed by urocanate hydratase: EG339_20455.
(3) 4-Imidazolone-5-propanoate <=> N-Formimino-L-glutamate. 4-Imidazolone-5-propanoate + H2O <=> N-Formimino-L-glutamate (R02288, EC 3.5.2.7). Catalysed by imidazolonepropionase: EG339_03050.
(4) N-Formimino-L-glutamate <=> N-Formyl-L-glutamate. Reaction R02286. No gene is listed for this step.
(5) N-Formyl-L-glutamate <=> L-Glutamate. Reaction R00525. No gene is listed for this step.
  Alternative to steps 4-5: N-Formimino-L-glutamate <=> L-Glutamate. N-Formimino-L-glutamate + H2O <=> L-Glutamate + Formamide (R02285, EC 3.5.3.8). Catalysed by formiminoglutamase: hutG (EG339_03035).

[Glycine cleavage system (module M00621, complete in this genome)]
(1) Glycine + Lipoylprotein <=> [Protein]-S8-aminomethyldihydrolipoyllysine + CO2 (R03425, EC 1.4.4.2). Catalysed by glycine cleavage system P protein (glycine dehydrogenase): gcvP (EG339_20255).
(2) [Protein]-S8-aminomethyldihydrolipoyllysine + Tetrahydrofolate <=> Dihydrolipoylprotein + 5,10-Methylenetetrahydrofolate + Ammonia (R04125, EC 2.1.2.10). Catalysed by glycine cleavage system T protein (aminomethyltransferase): gcvT (EG339_14380).
(3) Dihydrolipoylprotein <=> Lipoylprotein. Dihydrolipoylprotein + NAD+ <=> Lipoylprotein + NADH + H+ (R03815, EC 1.8.1.4). Catalysed by dihydrolipoyl dehydrogenase: lpdA.
(4) From the substrate of step 2: Glycine + Tetrahydrofolate <=> Ammonia + 5,10-Methylenetetrahydrofolate. Glycine + Tetrahydrofolate + NAD+ <=> 5,10-Methylenetetrahydrofolate + Ammonia + CO2 + NADH + H+ (R01221, EC 1.4.1.27). Catalysed by glycine cleavage system P protein (glycine dehydrogenase): gcvP; dihydrolipoyl dehydrogenase: lpdA; glycine cleavage system T protein (aminomethyltransferase): gcvT; glycine cleavage system H protein: gcvH (EG339_08865), gcvH (EG339_11955), gcvH (EG339_12370).

[Galactose degradation, Leloir pathway, galactose => alpha-D-glucose-1P (module M00632, complete in this genome)]
(1) D-Galactose <=> alpha-D-Galactose (R10619, EC 5.1.3.3). Catalysed by aldose 1-epimerase: EG339_15240.
(2) alpha-D-Galactose <=> alpha-D-Galactose 1-phosphate. ATP + alpha-D-Galactose <=> ADP + alpha-D-Galactose 1-phosphate (R01092, EC 2.7.1.6). Catalysed by galactokinase: galK (EG339_15300).
(3) alpha-D-Galactose 1-phosphate + UDP-glucose <=> UDP-alpha-D-galactose + D-Glucose 1-phosphate. UDP-glucose + alpha-D-Galactose 1-phosphate <=> D-Glucose 1-phosphate + UDP-alpha-D-galactose (R00955, EC 2.7.7.12). Catalysed by UDPglucose--hexose-1-phosphate uridylyltransferase: EG339_15305.
(4) UDP-alpha-D-galactose <=> UDP-glucose. UDP-glucose <=> UDP-alpha-D-galactose (R00291, EC 5.1.3.2). Catalysed by UDP-glucose 4-epimerase: galE (EG339_14705).

[Leucine biosynthesis, 2-oxoisovalerate => 2-oxoisocaproate (module M00432, complete in this genome)]
(1) 3-Methyl-2-oxobutanoic acid + Acetyl-CoA <=> alpha-Isopropylmalate. alpha-Isopropylmalate + CoA <=> Acetyl-CoA + 3-Methyl-2-oxobutanoic acid + H2O (R01213, EC 2.3.3.13). Catalysed by 2-isopropylmalate synthase: EG339_17770.
(2) alpha-Isopropylmalate => (2R,3S)-3-Isopropylmalate. alpha-Isopropylmalate <=> 2-Isopropylmaleate + H2O (R03968, EC 4.2.1.33). Catalysed by 3-isopropylmalate/(R)-2-methylmalate dehydratase large subunit: leuC (EG339_17775); 3-isopropylmalate/(R)-2-methylmalate dehydratase small subunit: leuD (EG339_17780). Then: (2R,3S)-3-Isopropylmalate <=> 2-Isopropylmaleate + H2O (R04001, EC 4.2.1.33). Catalysed by 3-isopropylmalate/(R)-2-methylmalate dehydratase large subunit: leuC; 3-isopropylmalate/(R)-2-methylmalate dehydratase small subunit: leuD.
(3) (2R,3S)-3-Isopropylmalate <=> 4-Methyl-2-oxopentanoate. (2R,3S)-3-Isopropylmalate + NAD+ <=> (2S)-2-Isopropyl-3-oxosuccinate + NADH + H+ (R04426, EC 1.1.1.85). Catalysed by 3-isopropylmalate dehydrogenase: leuB (EG339_17785). Then: 4-Methyl-2-oxopentanoate + CO2 <=> (2S)-2-Isopropyl-3-oxosuccinate (R01652). Non-enzymatic.

[Fatty acid biosynthesis, initiation (module M00082, complete in this genome)]
(1) Acetyl-CoA <=> Malonyl-CoA. ATP + Acetyl-CoA + HCO3- <=> ADP + Orthophosphate + Malonyl-CoA (R00742, EC 6.4.1.2). Catalysed by acetyl-CoA carboxylase, biotin carboxylase subunit: accC (EG339_03425); acetyl-CoA carboxylase carboxyl transferase subunit alpha: EG339_03475; acetyl-CoA carboxylase carboxyl transferase subunit beta: accD (EG339_05840); acetyl-CoA carboxylase biotin carboxyl carrier protein: accB (EG339_03420).
(2) Malonyl-CoA <=> Malonyl-[acyl-carrier protein]. Malonyl-CoA + Acyl-carrier protein <=> CoA + Malonyl-[acyl-carrier protein] (R01626, EC 2.3.1.39). Catalysed by [acyl-carrier-protein] S-malonyltransferase: fabD (EG339_07395).
(3) From the substrate of step 1: Acetyl-CoA <=> Acetyl-[acyl-carrier protein]. Reaction R01624. No gene is listed for this step.
(4) Acetyl-[acyl-carrier protein] + Malonyl-[acyl-carrier protein] <=> Acetoacetyl-[acp]. Reaction R04355 (EG339_04090, fabF, EG339_04030), as in step 1 of module M00083.
  Alternative to steps 3-4: Acetyl-CoA + Malonyl-[acyl-carrier protein] <=> Acetoacetyl-[acp]. Acetyl-CoA + Malonyl-[acyl-carrier protein] <=> Acetoacetyl-[acp] + CoA + CO2 (R10707, EC 2.3.1.180). Catalysed by 3-oxoacyl-[acyl-carrier-protein] synthase III: EG339_03965, EG339_07180, EG339_14305, EG339_17335, EG339_18140, EG339_22585, EG339_24260, EG339_24270.

[dTDP-L-Rha biosynthesis, Glc-1P => dTDP-L-Rha (module M00793, complete in this genome)]
(1) D-Glucose 1-phosphate <=> dTDP-glucose. dTTP + D-Glucose 1-phosphate <=> Diphosphate + dTDP-glucose (R02328, EC 2.7.7.24). Catalysed by glucose-1-phosphate thymidylyltransferase: rfbA (EG339_07335), EG339_08395.
(2) dTDP-glucose <=> dTDP-4-oxo-6-deoxy-D-glucose. dTDP-glucose <=> dTDP-4-oxo-6-deoxy-D-glucose + H2O (R06513, EC 4.2.1.46). Catalysed by dTDP-glucose 4,6-dehydratase: rfbB (EG339_07345).
(3) dTDP-4-oxo-6-deoxy-D-glucose <=> dTDP-4-dehydro-beta-L-rhamnose (R06514, EC 5.1.3.13). Catalysed by dTDP-4-dehydrorhamnose 3,5-epimerase: rfbC (EG339_24225).
(4) dTDP-4-dehydro-beta-L-rhamnose <=> dTDP-L-rhamnose. dTDP-L-rhamnose + NADP+ <=> dTDP-4-dehydro-beta-L-rhamnose + NADPH + H+ (R02777, EC 1.1.1.133). Catalysed by dTDP-4-dehydrorhamnose reductase: rfbD (EG339_03855).

[Lipoic acid biosynthesis, plants and bacteria, octanoyl-ACP => dihydrolipoyl-E2/H (module M00881, complete in this genome)]
(1) Octanoyl-[acp] <=> [Lipoyl-carrier protein E2]-N6-octanoyl-L-lysine. Octanoyl-[acp] + Lipoyl-carrier protein E2 <=> [Lipoyl-carrier protein E2]-N6-octanoyl-L-lysine + Acyl-carrier protein (R12427, EC 2.3.1.181). Catalysed by lipoyl(octanoyl) transferase: lipB (EG339_14140).
(2) [Lipoyl-carrier protein E2]-N6-octanoyl-L-lysine <=> Enzyme N6-(dihydrolipoyl)lysine. [Lipoyl-carrier protein E2]-N6-octanoyl-L-lysine + [Fe-S] cluster scaffold protein carrying a [4Fe-4S]2+ cluster + 2 S-Adenosyl-L-methionine + 2 Reduced [2Fe-2S] ferredoxin + 8 H+ <=> Enzyme N6-(dihydrolipoyl)lysine + [Fe-S] cluster scaffold protein + 2 Hydrogen sulfide + 4 Fe2+ + 2 L-Methionine + 2 5'-Deoxyadenosine + 2 Oxidized [2Fe-2S] ferredoxin (R12423, EC 2.8.1.8). Catalysed by lipoyl synthase: lipA (EG339_12635).
(3) From the substrate of step 1: Octanoyl-[acp] <=> [Glycine cleavage system H]-N6-octanoyl-L-lysine. Octanoyl-[acp] + Glycine cleavage system H <=> [Glycine cleavage system H]-N6-octanoyl-L-lysine + Acyl-carrier protein (R12428, EC 2.3.1.181). Catalysed by lipoyl(octanoyl) transferase: lipB.
(4) [Glycine cleavage system H]-N6-octanoyl-L-lysine <=> Dihydrolipoylprotein. [Glycine cleavage system H]-N6-octanoyl-L-lysine + [Fe-S] cluster scaffold protein carrying a [4Fe-4S]2+ cluster + 2 S-Adenosyl-L-methionine + 2 Reduced [2Fe-2S] ferredoxin + 8 H+ <=> Dihydrolipoylprotein + [Fe-S] cluster scaffold protein + 2 Hydrogen sulfide + 4 Fe2+ + 2 L-Methionine + 2 5'-Deoxyadenosine + 2 Oxidized [2Fe-2S] ferredoxin (R12424, EC 2.8.1.8). Catalysed by lipoyl synthase: lipA.

[Proline metabolism (module M00972, complete in this genome)]
(1) L-Ornithine <=> L-Glutamate 5-semialdehyde. L-Ornithine + 2-Oxoglutarate <=> L-Glutamate 5-semialdehyde + L-Glutamate (R00667, EC 2.6.1.13). Catalysed by ornithine--oxo-acid transaminase: rocD (EG339_03440).
(2) L-Glutamate 5-semialdehyde <=> (S)-1-Pyrroline-5-carboxylate. L-Glutamate 5-semialdehyde <=> (S)-1-Pyrroline-5-carboxylate + H2O (R03314). Non-enzymatic.
(3) (S)-1-Pyrroline-5-carboxylate <=> L-Proline. L-Proline + NAD+ <=> (S)-1-Pyrroline-5-carboxylate + NADH + H+ (R01248, EC 1.5.1.2). Catalysed by pyrroline-5-carboxylate reductase: EG339_00755. Alternatively: L-Proline + NADP+ <=> (S)-1-Pyrroline-5-carboxylate + NADPH + H+ (R01251, EC 1.5.1.2). Catalysed by pyrroline-5-carboxylate reductase: EG339_00755.
(4) L-Proline <=> (S)-1-Pyrroline-5-carboxylate. L-Proline + Quinone <=> (S)-1-Pyrroline-5-carboxylate + Hydroquinone (R01253, EC 1.5.5.2). Catalysed by proline dehydrogenase: EG339_18965.

[C10-C20 isoprenoid biosynthesis, bacteria (module M00364, complete in this genome)]
(1) Dimethylallyl diphosphate + Isopentenyl diphosphate <=> Geranyl diphosphate. Dimethylallyl diphosphate + Isopentenyl diphosphate <=> Diphosphate + Geranyl diphosphate (R01658, EC 2.5.1.1). Catalysed by geranylgeranyl diphosphate synthase, type II: EG339_11750.
(2) Geranyl diphosphate + Isopentenyl diphosphate <=> trans,trans-Farnesyl diphosphate. Geranyl diphosphate + Isopentenyl diphosphate <=> Diphosphate + trans,trans-Farnesyl diphosphate (R02003, EC 2.5.1.10). Catalysed by geranylgeranyl diphosphate synthase, type II: EG339_11750.
(3) trans,trans-Farnesyl diphosphate + Isopentenyl diphosphate <=> Geranylgeranyl diphosphate. trans,trans-Farnesyl diphosphate + Isopentenyl diphosphate <=> Diphosphate + Geranylgeranyl diphosphate (R02061, EC 2.5.1.29). Catalysed by geranylgeranyl diphosphate synthase, type II: EG339_11750.

[Phosphatidylethanolamine (PE) biosynthesis, PA => PS => PE (module M00093, complete in this genome)]
(1) Phosphatidate <=> CDP-diacylglycerol. CTP + Phosphatidate <=> Diphosphate + CDP-diacylglycerol (R01799, EC 2.7.7.41). Catalysed by phosphatidate cytidylyltransferase: EG339_06900.
(2) CDP-diacylglycerol <=> Phosphatidylserine. CDP-diacylglycerol + L-Serine <=> CMP + Phosphatidylserine (R01800, EC 2.7.8.8). Catalysed by CDP-diacylglycerol---serine O-phosphatidyltransferase: EG339_00435.
(3) Phosphatidylserine <=> Phosphatidylethanolamine. Phosphatidylserine <=> Phosphatidylethanolamine + CO2 (R02055, EC 4.1.1.65). Catalysed by phosphatidylserine decarboxylase: EG339_06905.

[Glycogen biosynthesis, glucose-1P => glycogen/starch (module M00854, complete in this genome)]
(1) D-Glucose 1-phosphate <=> UDP-glucose. Reaction R00289. No gene is listed for this step.
(2) UDP-glucose <=> Amylose. Reaction R00292. No gene is listed for this step.
(3) From the substrate of step 1: D-Glucose 1-phosphate <=> ADP-glucose. ATP + D-Glucose 1-phosphate <=> Diphosphate + ADP-glucose (R00948, EC 2.7.7.27). Catalysed by glucose-1-phosphate adenylyltransferase: EG339_19255.
(4) ADP-glucose <=> Amylose. ADP-glucose + Amylose <=> ADP + Amylose (R02421, EC 2.4.1.21). Catalysed by starch synthase: EG339_10000, EG339_19265.
(5) Amylose <=> Starch (R02110, EC 2.4.1.18). Catalysed by 1,4-alpha-glucan branching enzyme: glgB (EG339_19270).

[GDP-Man biosynthesis, Fru-6P => GDP-Man (module M01000, complete in this genome)]
(1) D-Fructose 6-phosphate <=> D-Mannose 6-phosphate. D-Mannose 6-phosphate <=> D-Fructose 6-phosphate (R00772, EC 5.3.1.8). Catalysed by mannose-6-phosphate isomerase: EG339_06790.
(2) D-Mannose 6-phosphate <=> D-Mannose 1-phosphate (R01818, EC 5.4.2.8). Catalysed by phosphomannomutase: glmM (EG339_05330).
(3) D-Mannose 1-phosphate <=> GDP-mannose. GTP + D-Mannose 1-phosphate <=> Diphosphate + GDP-mannose (R00885, EC 2.7.7.13). Catalysed by mannose-1-phosphate guanylyltransferase: EG339_05765, EG339_24335.

[Cysteine biosynthesis, serine => cysteine (module M00021, complete in this genome)]
(1) L-Serine <=> O-Acetyl-L-serine. L-Serine + Acetyl-CoA <=> O-Acetyl-L-serine + CoA (R00586, EC 2.3.1.30). Catalysed by serine O-acetyltransferase: EG339_07165, EG339_18365.
(2) O-Acetyl-L-serine + Hydrogen sulfide <=> L-Cysteine. O-Acetyl-L-serine + Hydrogen sulfide <=> L-Cysteine + Acetate (R00897, EC 2.5.1.47). Catalysed by cysteine synthase: cysK (EG339_18370).

[UDP-GlcA/GalA biosynthesis, UDP-Glc => UDP-GlcA => UDP-GalA (module M00999, complete in this genome)]
(1) UDP-glucose <=> UDP-glucuronate. UDP-glucose + H2O + 2 NAD+ <=> UDP-glucuronate + 2 NADH + 2 H+ (R00286, EC 1.1.1.22). Catalysed by UDPglucose 6-dehydrogenase: EG339_07350.
(2) UDP-glucuronate <=> UDP-D-galacturonate (R01385, EC 5.1.3.6). Catalysed by UDP-glucuronate 4-epimerase: EG339_05005.

[Heme biosynthesis, plants and bacteria, glutamate => heme (module M00121, partly present)]
(1) L-Glutamate <=> L-Glutamyl-tRNA(Glu). tRNA(Glu) + L-Glutamate + ATP <=> L-Glutamyl-tRNA(Glu) + Diphosphate + AMP (R05578, EC 6.1.1.24). Catalysed by nondiscriminating glutamyl-tRNA synthetase: EG339_03470.
(2) L-Glutamyl-tRNA(Glu) <=> (S)-4-Amino-5-oxopentanoate. Reaction R04109 (hemA), as in step 1 of module M00846.
(3) (S)-4-Amino-5-oxopentanoate <=> 5-Aminolevulinate. Reaction R02272 (hemL), as in step 2 of module M00846.
(4) 5-Aminolevulinate <=> Porphobilinogen. Reaction R00036 (hemB), as in step 3 of module M00846.
(5) Porphobilinogen <=> Hydroxymethylbilane. Reaction R00084 (EG339_06400), as in step 4 of module M00846.
(6) Hydroxymethylbilane <=> Uroporphyrinogen III. Reaction R03165 (EG339_06395, EG339_06850), as in step 5 of module M00846.
(7) Uroporphyrinogen III <=> Coproporphyrinogen III. Uroporphyrinogen III <=> Coproporphyrinogen III + 4 CO2 (R03197, EC 4.1.1.37). Catalysed by uroporphyrinogen decarboxylase: hemE (EG339_06390).
(8) Coproporphyrinogen III <=> Protoporphyrinogen IX. Coproporphyrinogen III + 2 S-Adenosyl-L-methionine <=> Protoporphyrinogen IX + 2 CO2 + 2 L-Methionine + 2 5'-Deoxyadenosine (R06895, EC 1.3.98.3). Catalysed by oxygen-independent coproporphyrinogen III oxidase: hemN (EG339_14755).
(9) Protoporphyrinogen IX <=> Protoporphyrin. Protoporphyrinogen IX + 3 Acceptor <=> Protoporphyrin + 3 Reduced acceptor (R12605, EC 1.3.99.-). Catalysed by protoporphyrinogen IX oxidase: EG339_14000.
(10) Protoporphyrin <=> Heme. Protoporphyrin + Fe2+ <=> Heme + 2 H+ (R00310, EC 4.98.1.1). Catalysed by protoporphyrin/coproporphyrin ferrochelatase: EG339_00890, EG339_19940.

[KDO2-lipid A biosynthesis, Raetz pathway, LpxL-LpxM type (module M00060, partly present)]
(1) UDP-N-acetyl-alpha-D-glucosamine <=> UDP-3-O-(3-hydroxytetradecanoyl)-N-acetylglucosamine. (3R)-3-Hydroxytetradecanoyl-[acyl-carrier protein] + UDP-N-acetyl-alpha-D-glucosamine <=> Acyl-carrier protein + UDP-3-O-(3-hydroxytetradecanoyl)-N-acetylglucosamine (R04567, EC 2.3.1.129). Catalysed by UDP-N-acetylglucosamine acyltransferase: EG339_24165.
(2) UDP-3-O-(3-hydroxytetradecanoyl)-N-acetylglucosamine <=> UDP-3-O-(3-hydroxytetradecanoyl)-D-glucosamine. UDP-3-O-(3-hydroxytetradecanoyl)-N-acetylglucosamine + H2O <=> UDP-3-O-(3-hydroxytetradecanoyl)-D-glucosamine + Acetate (R04587, EC 3.5.1.108). Catalysed by UDP-3-O-[3-hydroxymyristoyl] N-acetylglucosamine deacetylase / 3-hydroxyacyl-[acyl-carrier-protein] dehydratase: EG339_24170.
(3) UDP-3-O-(3-hydroxytetradecanoyl)-D-glucosamine <=> UDP-2,3-bis(3-hydroxytetradecanoyl)glucosamine. UDP-3-O-(3-hydroxytetradecanoyl)-D-glucosamine + (3R)-3-Hydroxytetradecanoyl-[acyl-carrier protein] <=> UDP-2,3-bis(3-hydroxytetradecanoyl)glucosamine + Acyl-carrier protein (R04550, EC 2.3.1.191). Catalysed by UDP-3-O-[3-hydroxymyristoyl] glucosamine N-acyltransferase: EG339_24155, lpxD (EG339_24175).
(4) UDP-2,3-bis(3-hydroxytetradecanoyl)glucosamine <=> Lipid X. UDP-2,3-bis(3-hydroxytetradecanoyl)glucosamine + H2O <=> UMP + Lipid X (R04549, EC 3.6.1.54). Catalysed by UDP-2,3-diacylglucosamine hydrolase: EG339_00565.
(5) UDP-2,3-bis(3-hydroxytetradecanoyl)glucosamine + Lipid X <=> Lipid A disaccharide. UDP-2,3-bis(3-hydroxytetradecanoyl)glucosamine + Lipid X <=> UDP + Lipid A disaccharide (R04606, EC 2.4.1.182). Catalysed by lipid-A-disaccharide synthase: EG339_03125.
